A KEGG organism pathway
Organism: Roseomonas mucosa (Prokaryotes > Bacteria > Alphaproteobacteria > Roseomonas)
Derived from the reference map by orthology, which does not show that the pathway is active here.
Only part of this genome's gene assignments is listed here. (part 3 of 3)

## Further reactions
Phosphatidylethanolamine <=> Phosphatidyl-N-methylethanolamine. S-Adenosyl-L-methionine + Phosphatidylethanolamine <=> S-Adenosyl-L-homocysteine + Phosphatidyl-N-methylethanolamine (R02056, EC 2.1.1.17). Catalysed by phosphatidylethanolamine/phosphatidyl-N-methylethanolamine N-methyltransferase: FOB66_02500, FOB66_05455.
Phosphatidyl-N-methylethanolamine <=> Phosphatidyl-N-dimethylethanolamine. S-Adenosyl-L-methionine + Phosphatidyl-N-methylethanolamine <=> S-Adenosyl-L-homocysteine + Phosphatidyl-N-dimethylethanolamine (R03424, EC 2.1.1.71). Catalysed by phosphatidylethanolamine/phosphatidyl-N-methylethanolamine N-methyltransferase: FOB66_02500, FOB66_05455.
Phosphatidyl-N-dimethylethanolamine <=> Phosphatidylcholine. S-Adenosyl-L-methionine + Phosphatidyl-N-dimethylethanolamine <=> S-Adenosyl-L-homocysteine + Phosphatidylcholine (R01320, EC 2.1.1.71). Catalysed by phosphatidylethanolamine/phosphatidyl-N-methylethanolamine N-methyltransferase: FOB66_02500, FOB66_05455.
ADP <=> ATP. ATP + NDP <=> ADP + Nucleoside triphosphate (R00331, EC 2.7.4.6). Catalysed by nucleoside-diphosphate kinase: FOB66_06425.
L-Glutamate 5-semialdehyde <=> L-Glutamyl 5-phosphate. L-Glutamate 5-semialdehyde + Orthophosphate + NADP+ <=> L-Glutamyl 5-phosphate + NADPH + H+ (R03313, EC 1.2.1.41). Catalysed by glutamate-5-semialdehyde dehydrogenase: FOB66_13100.
N-Acetyl-L-glutamate 5-semialdehyde <=> N-Acetyl-L-glutamate 5-phosphate. N-Acetyl-L-glutamate 5-semialdehyde + Orthophosphate + NADP+ <=> N-Acetyl-L-glutamate 5-phosphate + NADPH + H+ (R03443, EC 1.2.1.38). Catalysed by N-acetyl-gamma-glutamyl-phosphate reductase: argC (FOB66_08970), FOB66_15180.
L-Ornithine <=> Putrescine. L-Ornithine <=> Putrescine + CO2 (R00670, EC 4.1.1.17). Catalysed by ornithine decarboxylase: FOB66_01970, FOB66_12975.
S-Adenosylmethioninamine + Putrescine <=> Spermidine. S-Adenosylmethioninamine + Putrescine <=> 5'-Methylthioadenosine + Spermidine (R01920, EC 2.5.1.16). Catalysed by spermidine synthase: speE (FOB66_14565).
L-Ornithine <=> L-Proline. L-Ornithine <=> L-Proline + Ammonia (R00671, EC 4.3.1.12). Catalysed by ornithine cyclodeaminase: FOB66_20160.
sn-Glycerol 3-phosphate <=> Glycerone phosphate. sn-Glycerol 3-phosphate + NAD+ <=> Glycerone phosphate + NADH + H+ (R00842, EC 1.1.1.94). Catalysed by glycerol-3-phosphate dehydrogenase (NAD(P)+): FOB66_07790.
sn-Glycerol 3-phosphate <=> Glycerone phosphate. sn-Glycerol 3-phosphate + NADP+ <=> Glycerone phosphate + NADPH + H+ (R00844, EC 1.1.1.94). Catalysed by glycerol-3-phosphate dehydrogenase (NAD(P)+): FOB66_07790.
sn-Glycerol 3-phosphate <=> Glycerone phosphate. sn-Glycerol 3-phosphate + FAD <=> Glycerone phosphate + FADH2 (R00848, EC 1.1.5.3). Catalysed by glycerol-3-phosphate dehydrogenase: FOB66_20070.
sn-Glycerol 3-phosphate <=> 1-Acyl-sn-glycerol 3-phosphate. Acyl phosphate + sn-Glycerol 3-phosphate <=> 1-Acyl-sn-glycerol 3-phosphate + Orthophosphate (R12241, EC 2.3.1.275). Catalysed by acyl phosphate:glycerol-3-phosphate acyltransferase: plsY (FOB66_11270).
D-Ribulose 5-phosphate <=> D-Xylulose 5-phosphate (R01529, EC 5.1.3.1). Catalysed by ribulose-phosphate 3-epimerase: FOB66_05910.
2-Polyprenyl-6-methoxy-1,4-benzoquinone <=> 2-Polyprenyl-3-methyl-6-methoxy-1,4-benzoquinone. 2-Polyprenyl-6-methoxy-1,4-benzoquinone + S-Adenosyl-L-methionine <=> 2-Polyprenyl-3-methyl-6-methoxy-1,4-benzoquinone + S-Adenosyl-L-homocysteine (R08774). Catalysed by demethylmenaquinone methyltransferase / 2-methoxy-6-polyprenyl-1,4-benzoquinol methylase: FOB66_14355.
D-Fructose 6-phosphate <=> D-Fructose 1,6-bisphosphate. ATP + D-Fructose 6-phosphate <=> ADP + D-Fructose 1,6-bisphosphate (R00756, EC 2.7.1.11). Catalysed by 6-phosphofructokinase 2: FOB66_12840.
D-Fructose 1,6-bisphosphate <=> Glycerone phosphate + D-Glyceraldehyde 3-phosphate (R01068, EC 4.1.2.13). Catalysed by fructose-bisphosphate aldolase, class II: fbaA (FOB66_22235); fructose-bisphosphate aldolase, class I: FOB66_12695.
D-Glyceraldehyde 3-phosphate <=> Glycerone phosphate (R01015, EC 5.3.1.1). Catalysed by triosephosphate isomerase (TIM): FOB66_10165.
D-Glyceraldehyde 3-phosphate <=> 3-Phospho-D-glyceroyl phosphate. D-Glyceraldehyde 3-phosphate + Orthophosphate + NAD+ <=> 3-Phospho-D-glyceroyl phosphate + NADH + H+ (R01061, EC 1.2.1.12). Catalysed by glyceraldehyde 3-phosphate dehydrogenase (phosphorylating): gap (FOB66_09050), gap (FOB66_17815).
D-Glyceraldehyde 3-phosphate + D-Fructose 6-phosphate <=> D-Erythrose 4-phosphate + D-Xylulose 5-phosphate. D-Fructose 6-phosphate + D-Glyceraldehyde 3-phosphate <=> D-Erythrose 4-phosphate + D-Xylulose 5-phosphate (R01067, EC 2.2.1.1). Catalysed by transketolase: tkt (FOB66_09055).
D-Glyceraldehyde 3-phosphate + Sedoheptulose 7-phosphate <=> D-Xylulose 5-phosphate + D-Ribose 5-phosphate. Sedoheptulose 7-phosphate + D-Glyceraldehyde 3-phosphate <=> D-Ribose 5-phosphate + D-Xylulose 5-phosphate (R01641, EC 2.2.1.1). Catalysed by transketolase: tkt.
D-Ribose 5-phosphate <=> 5-Phospho-alpha-D-ribose 1-diphosphate. ATP + D-Ribose 5-phosphate <=> AMP + 5-Phospho-alpha-D-ribose 1-diphosphate (R01049, EC 2.7.6.1). Catalysed by ribose-phosphate pyrophosphokinase: FOB66_15795.
D-Ribose 5-phosphate <=> D-Ribulose 5-phosphate (R01056, EC 5.3.1.6). Catalysed by ribose 5-phosphate isomerase A: rpiA (FOB66_17810); ribose 5-phosphate isomerase B: rpiB (FOB66_10390).
D-Glyceraldehyde 3-phosphate + Sedoheptulose 7-phosphate <=> D-Erythrose 4-phosphate + D-Fructose 6-phosphate. Sedoheptulose 7-phosphate + D-Glyceraldehyde 3-phosphate <=> D-Erythrose 4-phosphate + D-Fructose 6-phosphate (R08575, EC 2.2.1.2). Catalysed by transaldolase: fsa (FOB66_17555).
D-Fructose 6-phosphate <=> D-Fructose 1,6-bisphosphate. D-Fructose 1,6-bisphosphate + H2O <=> D-Fructose 6-phosphate + Orthophosphate (R00762, EC 3.1.3.11). Catalysed by fructose-1,6-bisphosphatase II / sedoheptulose-1,7-bisphosphatase: glpX (FOB66_09010).
2-Oxoadipate <=> Glutaryl-CoA. 2-Oxoadipate + CoA + NAD+ <=> Glutaryl-CoA + CO2 + NADH + H+ (R01933, EC 1.2.1.-). Catalysed by dihydrolipoyl dehydrogenase: FOB66_04535, lpdA; 2-oxoglutarate dehydrogenase E2 component (dihydrolipoamide succinyltransferase): odhB.
Glutaryl-CoA <=> Crotonoyl-CoA. Glutaryl-CoA + Electron-transferring flavoprotein <=> Crotonoyl-CoA + Reduced electron-transferring flavoprotein + CO2 (R02488, EC 1.3.8.6). Catalysed by glutaryl-CoA dehydrogenase: FOB66_13980.
Indole <=> L-Tryptophan. L-Serine + Indole <=> L-Tryptophan + H2O (R00674, EC 4.2.1.20). Catalysed by tryptophan synthase alpha chain: FOB66_03700; tryptophan synthase beta chain: trpB.
S-Adenosyl-L-methionine <=> S-Adenosylmethioninamine. S-Adenosyl-L-methionine + H+ <=> S-Adenosylmethioninamine + CO2 (R00178, EC 4.1.1.50). Catalysed by S-adenosylmethionine decarboxylase: speD (FOB66_14570).
L-Arginine <=> Urea + L-Ornithine. L-Arginine + H2O <=> L-Ornithine + Urea (R00551, EC 3.5.3.1). Catalysed by arginase: rocF (FOB66_20165).
Prephenate <=> 3-(4-Hydroxyphenyl)pyruvate. Prephenate + NAD+ <=> 3-(4-Hydroxyphenyl)pyruvate + CO2 + NADH + H+ (R01728, EC 1.3.1.12). Catalysed by cyclohexadieny/prephenate dehydrogenase: FOB66_21245; prephenate dehydrogenase: FOB66_11185.
Isocitrate <=> Oxalosuccinate. Isocitrate + NADP+ <=> Oxalosuccinate + NADPH + H+ (R01899, EC 1.1.1.42). Catalysed by isocitrate dehydrogenase: FOB66_14865.
Oxalosuccinate <=> 2-Oxoglutarate. Oxalosuccinate <=> 2-Oxoglutarate + CO2 (R00268, EC 1.1.1.42). Catalysed by isocitrate dehydrogenase: FOB66_14865.
(S)-Malate <=> Fumarate. (S)-Malate <=> Fumarate + H2O (R01082, EC 4.2.1.2). Catalysed by fumarate hydratase, class I: FOB66_14515; fumarate hydratase, class II: fumC (FOB66_02090).
alpha-D-Glucose 6-phosphate <=> beta-D-Glucose 6-phosphate (R02739, EC 5.3.1.9). Catalysed by glucose-6-phosphate isomerase: FOB66_04445.
beta-D-Glucose 6-phosphate <=> D-Glucono-1,5-lactone 6-phosphate. beta-D-Glucose 6-phosphate + NADP+ <=> D-Glucono-1,5-lactone 6-phosphate + NADPH + H+ (R02736, EC 1.1.1.363, 1.1.1.49). Catalysed by glucose-6-phosphate 1-dehydrogenase: zwf (FOB66_04235).
beta-D-Glucose 6-phosphate <=> D-Glucono-1,5-lactone 6-phosphate. beta-D-Glucose 6-phosphate + NAD+ <=> D-Glucono-1,5-lactone 6-phosphate + NADH + H+ (R10907, EC 1.1.1.363). Catalysed by glucose-6-phosphate 1-dehydrogenase: zwf.
alpha-D-Glucose 6-phosphate <=> beta-D-Fructose 6-phosphate (R02740, EC 5.3.1.9). Catalysed by glucose-6-phosphate isomerase: FOB66_04445.
alpha-D-Glucose 6-phosphate <=> D-Fructose 6-phosphate (R13199, EC 5.3.1.9). Catalysed by glucose-6-phosphate isomerase: FOB66_04445.
D-Glucose 6-phosphate <=> D-Glucose. ATP + D-Glucose <=> ADP + D-Glucose 6-phosphate (R00299, EC 2.7.1.2). Catalysed by glucokinase: glk (FOB66_17010).
D-Glucono-1,5-lactone <=> D-Gluconic acid. D-Glucono-1,5-lactone + H2O <=> D-Gluconic acid (R01519, EC 3.1.1.17). Catalysed by gluconolactonase: FOB66_01990, FOB66_03575, FOB66_07860.
D-Glucose <=> D-Glucono-1,5-lactone. D-Glucose + Ubiquinone <=> D-Glucono-1,5-lactone + Ubiquinol (R06620, EC 1.1.5.2). Catalysed by quinoprotein glucose dehydrogenase: FOB66_14805.
D-Glucose 6-phosphate <=> D-Fructose 6-phosphate (R00771, EC 5.3.1.9). Catalysed by glucose-6-phosphate isomerase: FOB66_04445.
1D-myo-Inositol 3-phosphate <=> myo-Inositol. 1D-myo-Inositol 3-phosphate + H2O <=> myo-Inositol + Orthophosphate (R01187, EC 3.1.3.25). Catalysed by myo-inositol-1(or 4)-monophosphatase: FOB66_12100, FOB66_12740.
Starch <=> D-Glucose 1-phosphate. Starch + Orthophosphate <=> Amylose + D-Glucose 1-phosphate (R02111, EC 2.4.1.1). Catalysed by glycogen phosphorylase: FOB66_05200; 4-alpha-glucanotransferase: malQ (FOB66_05310).
Starch <=> Maltose + Dextrin. Starch <=> Dextrin + Maltose (R02112, EC 3.2.1.1). Catalysed by maltose alpha-D-glucosyltransferase / alpha-amylase: FOB66_05140, treS (FOB66_05330).
Maltodextrin <=> Maltose. Maltodextrin + H2O <=> Maltose (R11262, EC 3.2.1.1). Catalysed by maltose alpha-D-glucosyltransferase / alpha-amylase: FOB66_05140, treS.
L-Homoserine <=> O-Succinyl-L-homoserine. Succinyl-CoA + L-Homoserine <=> CoA + O-Succinyl-L-homoserine (R01777, EC 2.3.1.46). Catalysed by homoserine O-acetyltransferase/O-succinyltransferase: FOB66_03905, FOB66_15170, FOB66_20560.
Succinate <=> Succinyl-CoA. ATP + Succinate + CoA <=> ADP + Orthophosphate + Succinyl-CoA (R00405, EC 6.2.1.5). Catalysed by succinyl-CoA synthetase alpha subunit: sucD (FOB66_04480); succinyl-CoA synthetase beta subunit: sucC (FOB66_04475).
Succinate <=> Fumarate. Quinone + Succinate <=> Hydroquinone + Fumarate (R02164, EC 1.3.5.1). Catalysed by succinate dehydrogenase flavoprotein subunit: FOB66_04410; succinate dehydrogenase iron-sulfur subunit: FOB66_04405; succinate dehydrogenase cytochrome b subunit: sdhC (FOB66_04420); succinate dehydrogenase membrane anchor subunit: sdhD (FOB66_04415).
L-Threonine <=> Glycine. L-Threonine <=> Glycine + Acetaldehyde (R00751, EC 4.1.2.48). Catalysed by threonine aldolase: FOB66_10260.
L-Threonine <=> 2-Oxobutanoate. L-Threonine <=> 2-Oxobutanoate + Ammonia (R00996, EC 4.3.1.19). Catalysed by threonine dehydratase: FOB66_15265.
Penicillin <=> 6-Aminopenicillanate. Penicillin + H2O <=> Carboxylate + 6-Aminopenicillanate (R02170, EC 3.5.1.11). Catalysed by penicillin G amidase: FOB66_10365.
Penicillin <=> Penicilloic acid. Penicillin + H2O <=> Penicilloic acid (R06363, EC 3.5.2.6). Catalysed by beta-lactamase class A: bla (FOB66_19620).
Fe-coproporphyrin III <=> Coproporphyrin III. Fe-coproporphyrin III + 2 H+ <=> Coproporphyrin III + Fe2+ (R11329, EC 4.99.1.9). Catalysed by protoporphyrin/coproporphyrin ferrochelatase: hemH, FOB66_21985.
Aminofructose 6-phosphate <=> Iminoerythrose 4-phosphate. Aminofructose 6-phosphate + D-Ribose 5-phosphate <=> Iminoerythrose 4-phosphate + Sedoheptulose 7-phosphate (R06590, EC 2.2.1.1). Catalysed by transketolase: tkt.
4,4'-Diaponeurosporene <=> 4,4'-Diaponeurosporenic acid. 4,4'-Diaponeurosporene + 3 Reduced acceptor + 3 Oxygen <=> 4,4'-Diaponeurosporenic acid + 3 Acceptor + 4 H2O (R07654). Catalysed by diapolycopene oxygenase: crtI (FOB66_05790).
4,4'-Diapolycopene <=> 4,4'-Diapolycopenedial. 4,4'-Diapolycopene + 4 Reduced acceptor + 4 Oxygen <=> 4,4'-Diapolycopenedial + 4 Acceptor + 6 H2O (R09671, EC 1.14.99.44). Catalysed by diapolycopene oxygenase: crtI.
AMP <=> ADP. ATP + AMP <=> 2 ADP (R00127, EC 2.7.4.3). Catalysed by adenylate kinase: FOB66_15315.
IMP <=> 1-(5'-Phosphoribosyl)-5-formamido-4-imidazolecarboxamide. IMP + H2O <=> 1-(5'-Phosphoribosyl)-5-formamido-4-imidazolecarboxamide (R01127, EC 3.5.4.10). Catalysed by phosphoribosylaminoimidazolecarboxamide formyltransferase / IMP cyclohydrolase: purH (FOB66_18335).
IMP <=> Xanthosine 5'-phosphate. IMP + NAD+ + H2O <=> Xanthosine 5'-phosphate + NADH + H+ (R01130, EC 1.1.1.205). Catalysed by IMP dehydrogenase: guaB (FOB66_09835).
Xanthosine 5'-phosphate <=> Xanthine. Xanthosine 5'-phosphate + Diphosphate <=> Xanthine + 5-Phospho-alpha-D-ribose 1-diphosphate (R02142, EC 2.4.2.22). Catalysed by xanthine phosphoribosyltransferase: FOB66_11000.
Xanthosine 5'-phosphate <=> Xanthosine. Xanthosine 5'-phosphate + H2O <=> Xanthosine + Orthophosphate (R02719, EC 3.1.3.5). Catalysed by 5'-nucleotidase / UDP-sugar diphosphatase: FOB66_20385.
L-Asparagine <=> L-Aspartate. L-Asparagine + H2O <=> L-Aspartate + Ammonia (R00485, EC 3.5.1.1). Catalysed by L-asparaginase: FOB66_19785.
L-Asparagine <=> L-Aspartate. ATP + L-Aspartate + L-Glutamine + H2O <=> AMP + Diphosphate + L-Asparagine + L-Glutamate (R00578, EC 6.3.5.4). Catalysed by asparagine synthase (glutamine-hydrolysing): asnB (FOB66_13580).
N-Acetylornithine <=> L-Ornithine. N-Acetylornithine + H2O <=> Acetate + L-Ornithine (R00669, EC 3.5.1.16). Catalysed by acetylornithine deacetylase: FOB66_04285, FOB66_10485, FOB66_13700.
(S)-Lactate <=> Pyruvate. (S)-Lactate + NAD+ <=> Pyruvate + NADH + H+ (R00703, EC 1.1.1.27). Catalysed by L-lactate dehydrogenase: FOB66_04895.
Ethanol <=> Acetaldehyde. Ethanol + NADP+ <=> Acetaldehyde + NADPH + H+ (R00746, EC 1.1.1.2). Catalysed by alcohol dehydrogenase (NADP+): FOB66_17360.
Ethanol <=> Acetaldehyde. Ethanol + NAD+ <=> Acetaldehyde + NADH + H+ (R00754, EC 1.1.1.1). Catalysed by S-(hydroxymethyl)glutathione dehydrogenase / alcohol dehydrogenase: FOB66_08410; alcohol dehydrogenase, propanol-preferring: adhP (FOB66_19400).
5-Phosphoribosylamine <=> 5-Phospho-alpha-D-ribose 1-diphosphate. 5-Phosphoribosylamine + Diphosphate + L-Glutamate <=> L-Glutamine + 5-Phospho-alpha-D-ribose 1-diphosphate + H2O (R01072, EC 2.4.2.14). Catalysed by amidophosphoribosyltransferase: FOB66_13495.
L-Leucine <=> 4-Methyl-2-oxopentanoate. L-Leucine + 2-Oxoglutarate <=> 4-Methyl-2-oxopentanoate + L-Glutamate (R01090, EC 2.6.1.42). Catalysed by branched-chain amino acid aminotransferase: FOB66_15725, FOB66_15895, FOB66_16345.
Butanoyl-CoA <=> Crotonoyl-CoA. Butanoyl-CoA + FAD <=> FADH2 + Crotonoyl-CoA (R01175, EC 1.3.8.7). Catalysed by acyl-CoA dehydrogenase: FOB66_02910.
Phenyllactate <=> Phenylpyruvate. Phenyllactate + NAD+ <=> Phenylpyruvate + NADH + H+ (R01370, EC 1.1.1.237). Catalysed by hydroxycarboxylate dehydrogenase B: FOB66_08110.
Phenyllactate <=> Phenylpyruvate. Phenyllactate + NADP+ <=> Phenylpyruvate + NADPH + H+ (R01371, EC 1.1.1.237). Catalysed by hydroxycarboxylate dehydrogenase B: FOB66_08110.
alpha-D-Glucose <=> beta-D-Glucose (R01602, EC 5.1.3.3). Catalysed by aldose 1-epimerase: FOB66_03640.
beta-D-Glucose <=> beta-D-Glucose 6-phosphate. ATP + beta-D-Glucose <=> ADP + beta-D-Glucose 6-phosphate (R01600, EC 2.7.1.2). Catalysed by glucokinase: glk.
Apo-[acyl-carrier protein] <=> Acyl-carrier protein. CoA + Apo-[acyl-carrier protein] <=> Adenosine 3',5'-bisphosphate + Acyl-carrier protein (R01625, EC 2.7.8.7). Catalysed by holo-[acyl-carrier protein] synthase: FOB66_10325.
alpha-D-Glucose <=> alpha-D-Glucose 6-phosphate. ATP + alpha-D-Glucose <=> ADP + alpha-D-Glucose 6-phosphate (R01786, EC 2.7.1.2). Catalysed by glucokinase: glk.
(S)-3-Hydroxybutanoyl-CoA <=> Acetoacetyl-CoA. (S)-3-Hydroxybutanoyl-CoA + NAD+ <=> Acetoacetyl-CoA + NADH + H+ (R01975, EC 1.1.1.35). Catalysed by 3-hydroxyacyl-CoA dehydrogenase: FOB66_00580.
N-Acetylornithine <=> N-Acetyl-L-glutamate 5-semialdehyde. N-Acetylornithine + 2-Oxoglutarate <=> N-Acetyl-L-glutamate 5-semialdehyde + L-Glutamate (R02283, EC 2.6.1.11). Catalysed by acetylornithine/N-succinyldiaminopimelate aminotransferase: FOB66_06560.
(R,R)-Butane-2,3-diol <=> (R)-Acetoin. (R,R)-Butane-2,3-diol + NAD+ <=> (R)-Acetoin + NADH + H+ (R02946, EC 1.1.1.4). Catalysed by meso-butanediol dehydrogenase / (S,S)-butanediol dehydrogenase / diacetyl reductase: FOB66_19105.
(S)-3-Hydroxybutanoyl-CoA <=> Crotonoyl-CoA. (S)-3-Hydroxybutanoyl-CoA <=> Crotonoyl-CoA + H2O (R03026, EC 4.2.1.17). Catalysed by enoyl-CoA hydratase: FOB66_13910.
(S)-2-Methylbutanoyl-CoA <=> 2-Methylbut-2-enoyl-CoA. (S)-2-Methylbutanoyl-CoA + Acceptor <=> 2-Methylbut-2-enoyl-CoA + Reduced acceptor (R03172, EC 1.3.8.7). Catalysed by acyl-CoA dehydrogenase: FOB66_02910.
(R)-3-(4-Hydroxyphenyl)lactate <=> 3-(4-Hydroxyphenyl)pyruvate. (R)-3-(4-Hydroxyphenyl)lactate + NAD+ <=> 3-(4-Hydroxyphenyl)pyruvate + NADH + H+ (R03337, EC 1.1.1.237). Catalysed by hydroxycarboxylate dehydrogenase B: FOB66_08110.
(R)-3-(4-Hydroxyphenyl)lactate <=> 3-(4-Hydroxyphenyl)pyruvate. (R)-3-(4-Hydroxyphenyl)lactate + NADP+ <=> 3-(4-Hydroxyphenyl)pyruvate + NADPH + H+ (R03339, EC 1.1.1.237). Catalysed by hydroxycarboxylate dehydrogenase B: FOB66_08110.
(S,S)-Butane-2,3-diol <=> (S)-Acetoin. (S,S)-Butane-2,3-diol + NAD+ <=> (S)-Acetoin + NADH + H+ (R03707, EC 1.1.1.76). Catalysed by meso-butanediol dehydrogenase / (S,S)-butanediol dehydrogenase / diacetyl reductase: FOB66_19105.
5-Phosphoribosylamine <=> 5'-Phosphoribosylglycinamide. ATP + 5-Phosphoribosylamine + Glycine <=> ADP + Orthophosphate + 5'-Phosphoribosylglycinamide (R04144, EC 6.3.4.13). Catalysed by phosphoribosylamine---glycine ligase: purD (FOB66_22535).
5'-Phosphoribosylglycinamide <=> 5'-Phosphoribosyl-N-formylglycinamide. 10-Formyltetrahydrofolate + 5'-Phosphoribosylglycinamide <=> Tetrahydrofolate + 5'-Phosphoribosyl-N-formylglycinamide (R04325, EC 2.1.2.2). Catalysed by phosphoribosylglycinamide formyltransferase 1: FOB66_06435.
5'-Phosphoribosyl-N-formylglycinamide <=> 2-(Formamido)-N1-(5'-phosphoribosyl)acetamidine. ATP + 5'-Phosphoribosyl-N-formylglycinamide + L-Glutamine + H2O <=> ADP + Orthophosphate + 2-(Formamido)-N1-(5'-phosphoribosyl)acetamidine + L-Glutamate (R04463, EC 6.3.5.3). Catalysed by phosphoribosylformylglycinamidine synthase subunit PurS: purS (FOB66_15925); phosphoribosylformylglycinamidine synthase subunit PurQ / glutaminase: purQ; phosphoribosylformylglycinamidine synthase subunit PurL: purL (FOB66_15955).
2-(Formamido)-N1-(5'-phosphoribosyl)acetamidine <=> Aminoimidazole ribotide. ATP + 2-(Formamido)-N1-(5'-phosphoribosyl)acetamidine <=> ADP + Orthophosphate + Aminoimidazole ribotide (R04208, EC 6.3.3.1). Catalysed by phosphoribosylformylglycinamidine cyclo-ligase: FOB66_06440.
Aminoimidazole ribotide <=> 5-Carboxyamino-1-(5-phospho-D-ribosyl)imidazole. ATP + Aminoimidazole ribotide + HCO3- <=> ADP + Orthophosphate + 5-Carboxyamino-1-(5-phospho-D-ribosyl)imidazole (R07404, EC 6.3.4.18). Catalysed by 5-(carboxyamino)imidazole ribonucleotide synthase: FOB66_08295.
5-Carboxyamino-1-(5-phospho-D-ribosyl)imidazole <=> 1-(5-Phospho-D-ribosyl)-5-amino-4-imidazolecarboxylate (R07405, EC 5.4.99.18). Catalysed by 5-(carboxyamino)imidazole ribonucleotide mutase: purE (FOB66_08300).
1-(5-Phospho-D-ribosyl)-5-amino-4-imidazolecarboxylate <=> 1-(5'-Phosphoribosyl)-5-amino-4-(N-succinocarboxamide)-imidazole. ATP + 1-(5-Phospho-D-ribosyl)-5-amino-4-imidazolecarboxylate + L-Aspartate <=> ADP + Orthophosphate + 1-(5'-Phosphoribosyl)-5-amino-4-(N-succinocarboxamide)-imidazole (R04591, EC 6.3.2.6). Catalysed by phosphoribosylaminoimidazole-succinocarboxamide synthase: FOB66_15085, FOB66_15920.
1-(5'-Phosphoribosyl)-5-amino-4-(N-succinocarboxamide)-imidazole <=> 1-(5'-Phosphoribosyl)-5-amino-4-imidazolecarboxamide. 1-(5'-Phosphoribosyl)-5-amino-4-(N-succinocarboxamide)-imidazole <=> Fumarate + 1-(5'-Phosphoribosyl)-5-amino-4-imidazolecarboxamide (R04559, EC 4.3.2.2). Catalysed by adenylosuccinate lyase: FOB66_15905.
1-(5'-Phosphoribosyl)-5-amino-4-imidazolecarboxamide <=> 1-(5'-Phosphoribosyl)-5-formamido-4-imidazolecarboxamide. 10-Formyltetrahydrofolate + 1-(5'-Phosphoribosyl)-5-amino-4-imidazolecarboxamide <=> Tetrahydrofolate + 1-(5'-Phosphoribosyl)-5-formamido-4-imidazolecarboxamide (R04560, EC 2.1.2.3). Catalysed by phosphoribosylaminoimidazolecarboxamide formyltransferase / IMP cyclohydrolase: purH.
(2S,3S)-3-Hydroxy-2-methylbutanoyl-CoA <=> 2-Methylacetoacetyl-CoA. (2S,3S)-3-Hydroxy-2-methylbutanoyl-CoA + NAD+ <=> 2-Methylacetoacetyl-CoA + NADH + H+ (R04203, EC 1.1.1.35). Catalysed by 3-hydroxyacyl-CoA dehydrogenase: FOB66_00580.
(2S,3S)-3-Hydroxy-2-methylbutanoyl-CoA <=> 2-Methylbut-2-enoyl-CoA. (2S,3S)-3-Hydroxy-2-methylbutanoyl-CoA <=> 2-Methylbut-2-enoyl-CoA + H2O (R04204, EC 4.2.1.17). Catalysed by enoyl-CoA hydratase: FOB66_13910.
2-Octaprenyl-6-methoxy-1,4-benzoquinone <=> 2-Octaprenyl-3-methyl-6-methoxy-1,4-benzoquinone. 2-Octaprenyl-6-methoxy-1,4-benzoquinone + S-Adenosyl-L-methionine <=> 2-Octaprenyl-3-methyl-6-methoxy-1,4-benzoquinone + S-Adenosyl-L-homocysteine (R04990). Catalysed by demethylmenaquinone methyltransferase / 2-methoxy-6-polyprenyl-1,4-benzoquinol methylase: FOB66_14355.
2-Octaprenyl-3-methyl-5-hydroxy-6-methoxy-1,4-benzoquinone <=> Ubiquinone-8. 2-Octaprenyl-3-methyl-5-hydroxy-6-methoxy-1,4-benzoquinone + S-Adenosyl-L-methionine <=> Ubiquinone-8 + S-Adenosyl-L-homocysteine (R05614, EC 2.1.1.64). Catalysed by 2-polyprenyl-6-hydroxyphenyl methylase / 3-demethylubiquinone-9 3-methyltransferase: ubiG.
Diplopterol <=> Squalene. Squalene + H2O <=> Diplopterol (R07323, EC 4.2.1.129). Catalysed by squalene-hopene/tetraprenyl-beta-curcumene cyclase: shc (FOB66_09715).
meso-2,3-Butanediol <=> (R)-Acetoin. meso-2,3-Butanediol + NAD+ <=> (R)-Acetoin + NADH + H+ (R10505, EC 1.1.1.-). Catalysed by meso-butanediol dehydrogenase / (S,S)-butanediol dehydrogenase / diacetyl reductase: FOB66_19105.
UDP-glucose <=> D-Glucose 1-phosphate. UTP + D-Glucose 1-phosphate <=> Diphosphate + UDP-glucose (R00289, EC 2.7.7.9). Catalysed by UTP--glucose-1-phosphate uridylyltransferase: galU (FOB66_07360).
D-Fructose <=> D-Fructose 6-phosphate. ATP + D-Fructose <=> ADP + D-Fructose 6-phosphate (R00760, EC 2.7.1.4). Catalysed by fructokinase: FOB66_09305.
Sucrose <=> D-Fructose. Sucrose + H2O <=> D-Fructose + D-Glucose (R00801, EC 3.2.1.20). Catalysed by alpha-glucosidase: FOB66_02880, FOB66_13900.
UDP-glucose <=> alpha,alpha'-Trehalose 6-phosphate. UDP-glucose + alpha-D-Glucose 6-phosphate <=> UDP + alpha,alpha'-Trehalose 6-phosphate (R02737, EC 2.4.1.15). Catalysed by trehalose 6-phosphate synthase: FOB66_13010.
alpha,alpha'-Trehalose 6-phosphate <=> alpha,alpha-Trehalose. alpha,alpha'-Trehalose 6-phosphate + H2O <=> alpha,alpha-Trehalose + Orthophosphate (R02778, EC 3.1.3.12). Catalysed by trehalose 6-phosphate phosphatase: otsB (FOB66_13015).
Prephytoene diphosphate <=> all-trans-Phytoene + Diphosphate (R07270, EC 2.5.1.32). Catalysed by 15-cis-phytoene synthase: FOB66_10560.
Enzyme N6-(dihydrolipoyl)lysine + NAD+ <=> Enzyme N6-(lipoyl)lysine + NADH + H+ (R07618, EC 1.8.1.4). Catalysed by dihydrolipoyl dehydrogenase: FOB66_04535, lpdA.

## Other genes on the map
FOB66_13615: pyruvate, phosphate dikinase [K01006; EC 2.7.9.1]
plsX (FOB66_10460): phosphate acyltransferase PlsX [K03621; EC 2.3.1.274]

The pathway described above: Biosynthesis of secondary metabolites - Roseomonas mucosa
KEGG pathway rmuc01110

## Modules complete in this genome
Valine/isoleucine biosynthesis, pyruvate => valine / 2-oxobutanoate => isoleucine (M00019)
Cysteine biosynthesis, serine => cysteine (M00021)
Shikimate pathway, phosphoenolpyruvate + erythrose-4P => chorismate (M00022)
Tryptophan biosynthesis, chorismate => tryptophan (M00023)
Histidine biosynthesis, PRPP => histidine (M00026)
Glyoxylate cycle (M00012)
Threonine biosynthesis, aspartate => homoserine => threonine (M00018)
Lycopene biosynthesis, geranylgeranyl-PP => lycopene (M00097)
Trehalose biosynthesis, D-glucose-1P => trehalose (M00565)
Leucine biosynthesis, 2-oxoisovalerate => 2-oxoisocaproate (M00432)
